One subsystem of AGORA2 Lactobacillus nov ERR2221311, a genome-scale metabolic model of Lactobacillus nov ERR2221311, version 2.01: 3 reactions and 1 gene.
Reactions are grouped by the subsystem they have in other AGORA2 strains.

- H2O + Melibiose => D-Galactose + D-glucose in the cytoplasm. a-galactosidase (melibiose) (EC 3.2.1.22), encoded by ERR2221311.contigs.RAST.CDS.1295.
- H2O + Stachyose <=> D-Galactose + Raffinose in the cytoplasm. a-galactosidase (stachyose) (EC 3.2.1.22), encoded by ERR2221311.contigs.RAST.CDS.1295.
- H2O + Raffinose => D-Galactose + Sucrose in the cytoplasm. Raffinose galactohydrolase (EC 3.2.1.22), encoded by ERR2221311.contigs.RAST.CDS.1295.

Subsystem: Plant polysaccharide degradation